Ubiquinone and other terpenoid-quinone biosynthesis in Deinococcus proteolyticus
Subsystem of 55148.0 (lanl/friendlyNets), a genome-scale metabolic model of Deinococcus proteolyticus. It holds 16 reactions and 8 genes.
The model file names no subsystems; reactions are grouped by the subsystem or pathway that their identifiers have in BiGG, VMH, KEGG or MetaCyc, so a group may be only a fragment of its pathway.

reaction | equation | compartment | EC | gene rule | PMID
rxn00527_c0: L-Tyrosine:2-oxoglutarate aminotransferase | 2-Oxoglutarate + L-Tyrosine <=> L-Glutamate + p-hydroxyphenylpyruvate | cytosol | 2.6.1.1, 2.6.1.5, 2.6.1.57 | ADY26508.1 or ADY25337.1 or ADY26836.1 | -
rxn14263_c0: futalosine ribohydrolase | Futalosine + H2O <=> Dehypoxanthine futalosine + HYXN | cytosol | 3.2.2.26 | ADY25776.1 | -
rxn39912_c0: dehypoxanthine futalosine:S-adenosyl-L-methionine oxidoreductase (cyclizing) | S-Adenosyl-L-methionine + Dehypoxanthine futalosine <=> Cyclic de-hypoxanthine futalosine + L-Methionine + H+ + 5'-Deoxyadenosine | cytosol | 1.21.98.1, 1.21.99.2 | ADY27064.1 | -
rxn40411_c0: S-adenosyl-L-methionine:3-[(1-carboxyvinyl)-oxy]benzoate adenosyltransferase (bicarbonate-hydrolysing, 6-amino-6-deoxyfutalosine-forming) | H2O + S-Adenosyl-L-methionine + 3-[(1-Carboxyethenyl)oxy]benzoic acid <=> 3-{3-[(2R,3S,4R,5R)-5-(6-amino-9H-purin-9-yl)-3,4-dihydroxytetrahydrofuran-2-yl]propanoyl}benzoate + L-Methionine + H+ + H2CO3 | cytosol | 2.5.1.120 | ADY27077.1 | -
rxn15754_c0: R08588 | Dehypoxanthine futalosine => 2 H+ + Cyclic de-hypoxanthine futalosine | cytosol | 1.21.-.- | - | -
rxn40410_c0: chorismate hydro-lyase (3-[(1-carboxyvinyl)oxy]benzoate-forming) | Chorismate <=> 3-[(1-Carboxyethenyl)oxy]benzoic acid + H2O | cytosol | 4.2.1.151 | ADY27074.1 | -
rxn00966_c0: chorismate pyruvate-lyase (4-hydroxybenzoate-forming) | Chorismate => 4-Hydroxybenzoate + Pyruvate | cytosol | 4.1.3.40 | - | -
rxn03893_c0: all-trans-octaprenyl-diphosphate:4-hydroxybenzoate 3-octaprenyltransferase | 4-Hydroxybenzoate + Farnesylfarnesylgeraniol => 3-Octaprenyl-4-hydroxybenzoate + PPi + H+ | cytosol | 2.5.1.-, 2.5.1.39 | - | -
rxn01258_c0: Chorismate hydroxymutase | Chorismate => Isochorismate | cytosol | 5.4.4.2, 5.4.99.6 | - | -
rxn11702_c0: 2-succinyl-5-enolpyruvyl-6-hydroxy-3-cyclohexene-1-carboxylate synthase | Isochorismate + 2-Oxoglutarate + H+ => CO2 + 2-Succinyl-5-enolpyruvyl-6-hydroxy-3-cyclohexene-1-carboxylate | cytosol | 2.2.1.9 | - | -
rxn11703_c0: 2-succinyl-6-hydroxy-2,4-cyclohexadiene-1-carboxylate synthase | 2-Succinyl-5-enolpyruvyl-6-hydroxy-3-cyclohexene-1-carboxylate => SHCHC + Pyruvate | cytosol | 4.2.99.20 | - | -
rxn02832_c0: (1R,6R)-6-hydroxy-2-succinylcyclohexa-2,4-diene-1-carboxylate hydrolyase (2-succinylbenzoate-forming) | SHCHC => H2O + Succinylbenzoate | cytosol | 4.2.1.113 | - | -
rxn02831_c0: O-Succinylbenzoate:CoA ligase (AMP-forming) | Succinylbenzoate + ATP + CoA => PPi + AMP + H+ + Succinylbenzoyl-CoA | cytosol | 6.2.1.26 | - | -
rxn03396_c0: rxn03396 | 2-Octaprenyl-6-methoxyphenol + NADPH + O2 => H2O + NADP + H+ + 2-Octaprenyl-6-methoxy-1,4-benzoquinone | cytosol | 1.14.13.- | - | -
rxn03397_c0 | 2-Octaprenyl-6-methoxy-1,4-benzoquinone + S-Adenosyl-L-methionine => 2-Octaprenyl-3-methyl-6-methoxy-1,4-benzoquinone + S-Adenosyl-homocysteine + H+ | cytosol | 2.1.1.201 | ADY27126.1 | -
rxn04139_c0: 2-Octaprenyl-3-methyl-6-methoxy-1,4-benzoquinone ,NADPH2:oxygen oxidoreductase | NADPH + O2 + H+ + 2-Octaprenyl-3-methyl-6-methoxy-1,4-benzoquinone => 2-Octaprenyl-3-methyl-5-hydroxy-6-methoxy-1,4-benzoquinone + H2O + NADP | cytosol | 1.14.13.- | - | -